Gut microbiome atlas model msp_1012: Pentose phosphate pathway
Organism: Intestinimonas massiliensis (metagenomic species pangenome msp_1012)
5 reactions.
The model file names no subsystems; reactions are grouped by the subsystem or pathway that their identifiers have in BiGG, VMH, KEGG or MetaCyc, so a group may be only a fragment of its pathway.

- Ribose 1-phosphate <=> ribose-5-phosphate in the cytosol. D-Ribose 1,5-phosphomutase (EC 5.4.2.2, 5.4.2.7), no gene assigned.
- ATP + ribose-5-phosphate => AMP + PRPP in the cytosol. ATP:D-ribose-5-phosphate pyrophosphotransferase (EC 2.7.6.1), no gene assigned.
- D-Ribulose5-phosphate <=> D-Xylulose5-phosphate in the cytosol. D-Ribulose-5-phosphate 3-epimerase (EC 5.1.3.1), no gene assigned.
- ATP + 2-keto-3-deoxygluconate => ADP + 2-Keto-3-deoxy-6-phosphogluconate in the cytosol. ATP:2-dehydro-3-deoxy-D-gluconate 6-phosphotransferase (EC 2.7.1.45), no gene assigned.
- 2-Keto-3-deoxy-6-phosphogluconate <=> Pyruvate + Glyceraldehyde3-phosphate in the cytosol. 2-dehydro-3-deoxy-D-gluconate-6-phosphate (EC 4.1.2.14), no gene assigned.